A KEGG organism pathway
Organism: Mycoplasma leachii PG50 (Prokaryotes > Bacteria > Mycoplasmatota > Mycoplasma) (part 1 of 2)
Derived from the reference map by orthology, which does not show that the pathway is active here.

[Reaction sequence 1]
(1) alpha-D-Glucose <=> alpha-D-Glucose 6-phosphate. ATP + alpha-D-Glucose <=> ADP + alpha-D-Glucose 6-phosphate (R01786, EC 2.7.1.2). Catalysed by glucokinase: MSB_A0137.
(2) alpha-D-Glucose 6-phosphate <=> D-Fructose 6-phosphate (R13199, EC 5.3.1.9). Catalysed by glucose-6-phosphate isomerase: pgi (MSB_A0478).
(3) D-Fructose 6-phosphate <=> D-Fructose 1,6-bisphosphate. ATP + D-Fructose 6-phosphate <=> ADP + D-Fructose 1,6-bisphosphate (R00756, EC 2.7.1.11). Catalysed by 6-phosphofructokinase 1: pfkA (MSB_A0268).
(4) D-Fructose 1,6-bisphosphate <=> Glycerone phosphate + D-Glyceraldehyde 3-phosphate (R01068, EC 4.1.2.13). Catalysed by fructose-bisphosphate aldolase, class II: fba (MSB_A0184).
(5) Glycerone phosphate <=> D-Glyceraldehyde 3-phosphate. D-Glyceraldehyde 3-phosphate <=> Glycerone phosphate (R01015, EC 5.3.1.1). Catalysed by triosephosphate isomerase (TIM): tpiA (MSB_A0781).
(6) D-Glyceraldehyde 3-phosphate <=> 3-Phospho-D-glyceroyl phosphate. D-Glyceraldehyde 3-phosphate + Orthophosphate + NAD+ <=> 3-Phospho-D-glyceroyl phosphate + NADH + H+ (R01061, EC 1.2.1.12). Catalysed by glyceraldehyde 3-phosphate dehydrogenase (phosphorylating): gap (MSB_A0648).
(7) 3-Phospho-D-glyceroyl phosphate <=> 3-Phospho-D-glycerate. ATP + 3-Phospho-D-glycerate <=> ADP + 3-Phospho-D-glyceroyl phosphate (R01512, EC 2.7.2.3). Catalysed by phosphoglycerate kinase: pgk (MSB_A0647).
(8) 3-Phospho-D-glycerate <=> 2-Phospho-D-glycerate. 2-Phospho-D-glycerate <=> 3-Phospho-D-glycerate (R01518, EC 5.4.2.12). Catalysed by 2,3-bisphosphoglycerate-independent phosphoglycerate mutase: gpmI (MSB_A0783).
(9) 2-Phospho-D-glycerate <=> Phosphoenolpyruvate. 2-Phospho-D-glycerate <=> Phosphoenolpyruvate + H2O (R00658, EC 4.2.1.11). Catalysed by enolase 1/2/3: eno (MSB_A0261).
(10) Phosphoenolpyruvate <=> Pyruvate. ATP + Pyruvate <=> ADP + Phosphoenolpyruvate (R00200, EC 2.7.1.40). Catalysed by pyruvate kinase: pyk (MSB_A0269).

[Reaction sequence 2]
(1) alpha-D-Glucose <=> alpha-D-Glucose 6-phosphate. Reaction R01786 (MSB_A0137), as in step 1 of reaction sequence 1.
(2) alpha-D-Glucose 6-phosphate <=> D-Glucose 1-phosphate. D-Glucose 1-phosphate <=> alpha-D-Glucose 6-phosphate (R00959, EC 5.4.2.2). Catalysed by phosphoglucomutase: MSB_A0787.
(3) D-Glucose 1-phosphate <=> UDP-glucose. UTP + D-Glucose 1-phosphate <=> Diphosphate + UDP-glucose (R00289, EC 2.7.7.9). Catalysed by UTP--glucose-1-phosphate uridylyltransferase: MSB_A0105.

[Reaction sequence 3]
(1) Acetyl-CoA <=> Acetyl phosphate. Acetyl-CoA + Orthophosphate <=> CoA + Acetyl phosphate (R00230, EC 2.3.1.8). Catalysed by phosphate acetyltransferase: pta (MSB_A0277).
(2) Acetyl phosphate <=> Acetate. ATP + Acetate <=> ADP + Acetyl phosphate (R00315, EC 2.7.2.1). Catalysed by acetate kinase: ackA (MSB_A0278).

[Reaction sequence 4 (genes listed for only part of it)]
(1) CO2 + D-Ribulose 1,5-bisphosphate <=> 3-Phospho-D-glycerate. Reaction R00024. No gene is listed for this step.
(2) 3-Phospho-D-glycerate <=> 3-Phospho-D-glyceroyl phosphate. Reaction R01512 (pgk), as in step 7 of reaction sequence 1.
(3) 3-Phospho-D-glyceroyl phosphate <=> D-Glyceraldehyde 3-phosphate. Reaction R01061 (gap), as in step 6 of reaction sequence 1.
(4) D-Glyceraldehyde 3-phosphate <=> Glycerone phosphate. Reaction R01015 (tpiA), as in step 5 of reaction sequence 1.
(5) D-Glyceraldehyde 3-phosphate + Glycerone phosphate <=> D-Fructose 1,6-bisphosphate. Reaction R01068 (fba), as in step 4 of reaction sequence 1.
(6) D-Fructose 1,6-bisphosphate <=> D-Fructose 6-phosphate. Reaction R00762. No gene is listed for this step.
(7) D-Fructose 6-phosphate + D-Glyceraldehyde 3-phosphate <=> D-Erythrose 4-phosphate + D-Xylulose 5-phosphate (R01067, EC 2.2.1.1). Catalysed by transketolase: tkt (MSB_A0615).
(8) D-Erythrose 4-phosphate + Glycerone phosphate <=> Sedoheptulose 1,7-bisphosphate. Sedoheptulose 1,7-bisphosphate <=> Glycerone phosphate + D-Erythrose 4-phosphate (R01829, EC 4.1.2.13). Catalysed by fructose-bisphosphate aldolase, class II: fba.
(9) From the product of step 7: D-Erythrose 4-phosphate + D-Fructose 6-phosphate <=> Sedoheptulose 7-phosphate + D-Glyceraldehyde 3-phosphate. Reaction R08575. No gene is listed for this step.
(10) From the product of step 8: Sedoheptulose 1,7-bisphosphate <=> Sedoheptulose 7-phosphate. Reaction R01845. No gene is listed for this step.
(11) Sedoheptulose 7-phosphate + D-Glyceraldehyde 3-phosphate <=> D-Ribose 5-phosphate + D-Xylulose 5-phosphate (R01641, EC 2.2.1.1). Catalysed by transketolase: tkt.
(12) D-Ribose 5-phosphate <=> D-Ribulose 5-phosphate (R01056, EC 5.3.1.6). Catalysed by ribose 5-phosphate isomerase B: rpiB (MSB_A0123).
(13) From the product of step 11: D-Xylulose 5-phosphate <=> D-Ribulose 5-phosphate. D-Ribulose 5-phosphate <=> D-Xylulose 5-phosphate (R01529, EC 5.1.3.1). Catalysed by ribulose-phosphate 3-epimerase: MSB_A0311, MSB_A0597.
(14) D-Ribulose 5-phosphate <=> D-Ribulose 1,5-bisphosphate. Reaction R01523. No gene is listed for this step.

[Reaction sequence 5 (genes listed for only part of it)]
(1) beta-D-Glucose 6-phosphate <=> D-Glucono-1,5-lactone 6-phosphate. Reaction R02736 or R10907. No gene is listed for this step.
(2) D-Glucono-1,5-lactone 6-phosphate <=> 6-Phospho-D-gluconate. Reaction R02035. No gene is listed for this step.
(3) 6-Phospho-D-gluconate <=> D-Ribulose 5-phosphate. 6-Phospho-D-gluconate + NADP+ <=> D-Ribulose 5-phosphate + CO2 + NADPH + H+ (R01528, EC 1.1.1.44). Catalysed by 6-phosphogluconate dehydrogenase: gnd (MSB_A0473). Alternatively: 6-Phospho-D-gluconate + NAD+ <=> D-Ribulose 5-phosphate + CO2 + NADH + H+ (R10221, EC 1.1.1.343). Catalysed by 6-phosphogluconate dehydrogenase: gnd.
(4) D-Ribulose 5-phosphate <=> D-Xylulose 5-phosphate. Reaction R01529 (MSB_A0311, MSB_A0597), as in step 13 of reaction sequence 4.
(5) From the product of step 3: D-Ribulose 5-phosphate <=> D-Ribose 5-phosphate. Reaction R01056 (rpiB), as in step 12 of reaction sequence 4.
(6) D-Ribose 5-phosphate + D-Xylulose 5-phosphate <=> Sedoheptulose 7-phosphate + D-Glyceraldehyde 3-phosphate. Reaction R01641 (tkt), as in step 11 of reaction sequence 4.
(7) Sedoheptulose 7-phosphate + D-Glyceraldehyde 3-phosphate <=> D-Erythrose 4-phosphate + D-Fructose 6-phosphate. Reaction R08575. No gene is listed for this step.
(8) D-Erythrose 4-phosphate + D-Xylulose 5-phosphate <=> D-Fructose 6-phosphate + D-Glyceraldehyde 3-phosphate. Reaction R01067 (tkt), as in step 7 of reaction sequence 4.
(9) D-Fructose 6-phosphate <=> alpha-D-Glucose 6-phosphate. Reaction R13199 (pgi), as in step 2 of reaction sequence 1.
(10) alpha-D-Glucose 6-phosphate <=> beta-D-Glucose 6-phosphate (R02739, EC 5.3.1.9). Catalysed by glucose-6-phosphate isomerase: pgi.

[Reaction sequence 6 (genes listed for only part of it)]
(1) ADP <=> dADP. dADP + Thioredoxin disulfide + H2O <=> Thioredoxin + ADP (R02017, EC 1.17.4.1). Catalysed by ribonucleoside-diphosphate reductase alpha chain: MSB_A0147; ribonucleoside-diphosphate reductase beta chain: MSB_A0145.
(2) dADP <=> dATP. Reaction R01137. No gene is listed for this step.
(3) New starting compound: GDP <=> dGDP. dGDP + Thioredoxin disulfide + H2O <=> GDP + Thioredoxin (R02019, EC 1.17.4.1). Catalysed by ribonucleoside-diphosphate reductase alpha chain: MSB_A0147; ribonucleoside-diphosphate reductase beta chain: MSB_A0145.
(4) dGDP <=> dGTP. Reaction R01857. No gene is listed for this step.
(5) New starting compound: CDP <=> dCDP. dCDP + Thioredoxin disulfide + H2O <=> Thioredoxin + CDP (R02024, EC 1.17.4.1). Catalysed by ribonucleoside-diphosphate reductase alpha chain: MSB_A0147; ribonucleoside-diphosphate reductase beta chain: MSB_A0145.
(6) dCDP <=> dCTP. Reaction R02326. No gene is listed for this step.
(7) New starting compound: UDP <=> dUDP. dUDP + Thioredoxin disulfide + H2O <=> Thioredoxin + UDP (R02018, EC 1.17.4.1). Catalysed by ribonucleoside-diphosphate reductase alpha chain: MSB_A0147; ribonucleoside-diphosphate reductase beta chain: MSB_A0145.
(8) dUDP <=> dUTP. Reaction R02331. No gene is listed for this step.

[Reaction sequence 7 (genes listed for only part of it)]
(1) UMP <=> UDP. ATP + UMP <=> ADP + UDP (R00158, EC 2.7.4.22). Catalysed by uridylate kinase: pyrH (MSB_A0388).
(2) UDP <=> UTP. Reaction R00156. No gene is listed for this step.
(3) UTP <=> CTP. ATP + UTP + Ammonia <=> ADP + Orthophosphate + CTP (R00571, EC 6.3.4.2). Catalysed by CTP synthase: pyrG (MSB_A0181). Alternatively: ATP + UTP + L-Glutamine + H2O <=> ADP + Orthophosphate + CTP + L-Glutamate (R00573, EC 6.3.4.2). Catalysed by CTP synthase: pyrG.
(4) CTP <=> CDP. Reaction R00570. No gene is listed for this step.

[Reaction sequence 8 (genes listed for only part of it)]
(1) Tetrahydrofolate <=> 5,10-Methylenetetrahydrofolate. 5,10-Methylenetetrahydrofolate + Glycine + H2O <=> Tetrahydrofolate + L-Serine (R00945, EC 2.1.2.1). Catalysed by glycine hydroxymethyltransferase: glyA (MSB_A0124).
(2) 5,10-Methylenetetrahydrofolate <=> 5,10-Methenyltetrahydrofolate. 5,10-Methylenetetrahydrofolate + NADP+ <=> 5,10-Methenyltetrahydrofolate + NADPH (R01220, EC 1.5.1.5). Catalysed by methylenetetrahydrofolate dehydrogenase (NADP+) / methenyltetrahydrofolate cyclohydrolase: MSB_A0732.
(3) 5,10-Methenyltetrahydrofolate <=> 10-Formyltetrahydrofolate. 5,10-Methenyltetrahydrofolate + H2O <=> 10-Formyltetrahydrofolate + H+ (R01655, EC 3.5.4.9). Catalysed by methylenetetrahydrofolate dehydrogenase (NADP+) / methenyltetrahydrofolate cyclohydrolase: MSB_A0732.
(4) 10-Formyltetrahydrofolate <=> Tetrahydrofolate. Reaction R00943. No gene is listed for this step.

[Reaction sequence 9 (genes listed for only part of it)]
(1) L-Methionine <=> S-Adenosyl-L-methionine. Orthophosphate + Diphosphate + S-Adenosyl-L-methionine <=> ATP + L-Methionine + H2O (R00177, EC 2.5.1.6). Catalysed by S-adenosylmethionine synthetase: metK (MSB_A0491).
(2) S-Adenosyl-L-methionine <=> S-Adenosyl-L-homocysteine. S-Adenosyl-L-methionine + DNA cytosine <=> S-Adenosyl-L-homocysteine + 5-Methylcytosine in DNA (R04858, EC 2.1.1.37). Catalysed by DNA (cytosine-5)-methyltransferase 1: dcm_1 (MSB_A0252), dcm_2 (MSB_A0795).
(3) S-Adenosyl-L-homocysteine <=> L-Homocysteine. Reaction R00192. No gene is listed for this step.
(4) L-Serine + L-Homocysteine <=> L-Cystathionine. Reaction R01290. No gene is listed for this step.

[Further reactions]
* GTP <=> Formamidopyrimidine nucleoside triphosphate. GTP + H2O <=> Formamidopyrimidine nucleoside triphosphate (R00428, EC 3.5.4.16). Catalysed by GTP cyclohydrolase I: MSB_A0515.
* Formamidopyrimidine nucleoside triphosphate <=> 2,5-Diaminopyrimidine nucleoside triphosphate. Formamidopyrimidine nucleoside triphosphate + H2O <=> 2,5-Diaminopyrimidine nucleoside triphosphate + Formate (R05046, EC 3.5.4.16). Catalysed by GTP cyclohydrolase I: MSB_A0515.
* 2,5-Diaminopyrimidine nucleoside triphosphate <=> 2,5-Diamino-6-(5'-triphosphoryl-3',4'-trihydroxy-2'-oxopentyl)-amino-4-oxopyrimidine (R05048, EC 3.5.4.16). Catalysed by GTP cyclohydrolase I: MSB_A0515.
* 2,5-Diamino-6-(5'-triphosphoryl-3',4'-trihydroxy-2'-oxopentyl)-amino-4-oxopyrimidine <=> 7,8-Dihydroneopterin 3'-triphosphate. 7,8-Dihydroneopterin 3'-triphosphate + H2O <=> 2,5-Diamino-6-(5'-triphosphoryl-3',4'-trihydroxy-2'-oxopentyl)-amino-4-oxopyrimidine (R04639, EC 3.5.4.16). Catalysed by GTP cyclohydrolase I: MSB_A0515.
* Dihydropteroate <=> Dihydrofolate. ATP + Dihydropteroate + L-Glutamate <=> ADP + Orthophosphate + Dihydrofolate (R02237, EC 6.3.2.12, 6.3.2.17). Catalysed by dihydrofolate synthase / folylpolyglutamate synthase: folC (MSB_A0814).
* 5'-Methylthioadenosine <=> 5-Methylthio-D-ribose. 5'-Methylthioadenosine + H2O <=> Adenine + 5-Methylthio-D-ribose (R01401, EC 3.2.2.9). Catalysed by adenosylhomocysteine nucleosidase: mtnN (MSB_A0546).
* L-Glutamate <=> L-Glutamyl-tRNA(Glu). tRNA(Glu) + L-Glutamate + ATP <=> L-Glutamyl-tRNA(Glu) + Diphosphate + AMP (R05578, EC 6.1.1.24). Catalysed by nondiscriminating glutamyl-tRNA synthetase: gltX (MSB_A0178).
* Glycine <=> Ammonia. Glycine + Tetrahydrofolate + NAD+ <=> 5,10-Methylenetetrahydrofolate + Ammonia + CO2 + NADH + H+ (R01221, EC 1.4.1.27). Catalysed by dihydrolipoyl dehydrogenase: lpdA (MSB_A0276), MSB_A0443.
* Uridine <=> alpha-D-Ribose 1-phosphate. Uridine + Orthophosphate <=> Uracil + alpha-D-Ribose 1-phosphate (R01876, EC 2.4.2.2). Catalysed by pyrimidine-nucleoside phosphorylase: MSB_A0788.
* Guanosine <=> alpha-D-Ribose 1-phosphate. Guanosine + Orthophosphate <=> Guanine + alpha-D-Ribose 1-phosphate (R02147, EC 2.4.2.1). Catalysed by purine-nucleoside phosphorylase: MSB_A0907.
* 5-Amino-6-(5'-phospho-D-ribitylamino)uracil <=> 5-Amino-6-(1-D-ribitylamino)uracil. 5-Amino-6-(5'-phospho-D-ribitylamino)uracil + H2O <=> 5-Amino-6-(1-D-ribitylamino)uracil + Orthophosphate (R07280, EC 3.1.3.104). Catalysed by 5-amino-6-(5-phospho-D-ribitylamino)uracil phosphatase: MSB_A0220, MSB_A0782.
* Riboflavin <=> FMN. ATP + Riboflavin <=> ADP + FMN (R00549, EC 2.7.1.26). Catalysed by riboflavin kinase / FMN adenylyltransferase: MSB_A0102, MSB_A0341.
* FMN <=> FAD. ATP + FMN <=> Diphosphate + FAD (R00161, EC 2.7.7.2). Catalysed by riboflavin kinase / FMN adenylyltransferase: MSB_A0102, MSB_A0341.
* Adenylyl-[sulfur-carrier protein] <=> Thiocarboxy-[sulfur-carrier protein]. [Enzyme]-S-sulfanylcysteine + Adenylyl-[sulfur-carrier protein] + Reduced acceptor <=> AMP + Thiocarboxy-[sulfur-carrier protein] + [Enzyme]-cysteine + Acceptor (R07461, EC 2.8.1.4). Catalysed by tRNA uracil 4-sulfurtransferase: thiI (MSB_A0289).
* N-Succinyl-LL-2,6-diaminoheptanedioate <=> LL-2,6-Diaminoheptanedioate. N-Succinyl-LL-2,6-diaminoheptanedioate + H2O <=> Succinate + LL-2,6-Diaminoheptanedioate (R02734, EC 3.5.1.18). Catalysed by succinyl-diaminopimelate desuccinylase: MSB_A0434.
* L-Cystathionine <=> L-Homocysteine. L-Cystathionine + H2O <=> L-Homocysteine + Ammonia + Pyruvate (R01286, EC 4.4.1.13). Catalysed by cysteine-S-conjugate beta-lyase: MSB_A0765.
* Nicotinate D-ribonucleotide <=> Deamino-NAD+. ATP + Nicotinate D-ribonucleotide <=> Diphosphate + Deamino-NAD+ (R03005, EC 2.7.7.18). Catalysed by nicotinate-nucleotide adenylyltransferase: nadD (MSB_A0547).
* Deamino-NAD+ <=> NAD+. ATP + Deamino-NAD+ + Ammonia <=> AMP + Diphosphate + NAD+ (R00189, EC 6.3.1.5). Catalysed by NAD+ synthase: nadE (MSB_A0549).
* Enzyme N6-(dihydrolipoyl)lysine <=> Enzyme N6-(lipoyl)lysine. Enzyme N6-(dihydrolipoyl)lysine + NAD+ <=> Enzyme N6-(lipoyl)lysine + NADH + H+ (R07618, EC 1.8.1.4). Catalysed by dihydrolipoyl dehydrogenase: lpdA, MSB_A0443.
* D-Fructose 6-phosphate <=> D-Mannose 6-phosphate. D-Mannose 6-phosphate <=> D-Fructose 6-phosphate (R00772, EC 5.3.1.8). Catalysed by mannose-6-phosphate isomerase: MSB_A0488.
* Anthraniloyl-CoA <=> 2-Methylquinolin-4-ol. Anthraniloyl-CoA + 2 Malonyl-CoA <=> 2-Methylquinolin-4-ol + 3 CO2 + 3 CoA (R12049, EC 2.3.1.-). Catalysed by acyl carrier protein: MSB_A0662.
* Pantetheine 4'-phosphate <=> Dephospho-CoA. ATP + Pantetheine 4'-phosphate <=> Diphosphate + Dephospho-CoA (R03035, EC 2.7.7.3). Catalysed by pantetheine-phosphate adenylyltransferase: coaD (MSB_A0280).
* D-Glyceraldehyde 3-phosphate <=> 3-Phospho-D-glycerate. D-Glyceraldehyde 3-phosphate + NADP+ + H2O <=> 3-Phospho-D-glycerate + NADPH + H+ (R01058, EC 1.2.1.9). Catalysed by glyceraldehyde-3-phosphate dehydrogenase (NADP+): MSB_A0474.
* Inosine <=> Hypoxanthine. Inosine + Orthophosphate <=> Hypoxanthine + alpha-D-Ribose 1-phosphate (R01863, EC 2.4.2.1). Catalysed by purine-nucleoside phosphorylase: MSB_A0907.
* Thiamin monophosphate <=> Thiamine. Thiamin monophosphate + H2O <=> Thiamine + Orthophosphate (R02135, EC 3.1.3.100). Catalysed by ribosome biogenesis GTPase / thiamine phosphate phosphatase: rsgA (MSB_A0312).
* Thiamine <=> Thiamin diphosphate. ATP + Thiamine <=> AMP + Thiamin diphosphate (R00619, EC 2.7.6.2). Catalysed by thiamine pyrophosphokinase: MSB_A0310.
* L-Threonine <=> 2-Oxobutanoate. L-Threonine <=> 2-Oxobutanoate + Ammonia (R00996, EC 4.3.1.19). Catalysed by threonine dehydratase: ilvA (MSB_A0170).
* S-Adenosyl-L-homocysteine <=> S-Ribosyl-L-homocysteine. S-Adenosyl-L-homocysteine + H2O <=> S-Ribosyl-L-homocysteine + Adenine (R00194, EC 3.2.2.9). Catalysed by adenosylhomocysteine nucleosidase: mtnN.
* dTMP <=> dTDP. ATP + dTMP <=> ADP + dTDP (R02094, EC 2.7.4.9). Catalysed by dTMP kinase: tmk (MSB_A0010).
* Dephospho-CoA <=> CoA. ATP + Dephospho-CoA <=> ADP + CoA (R00130, EC 2.7.1.24). Catalysed by dephospho-CoA kinase: coaE (MSB_A0095).
* Ascorbate <=> L-Ascorbate 6-phosphate. Protein N(pi)-phospho-L-histidine + Ascorbate <=> Protein histidine + L-Ascorbate 6-phosphate (R07671, EC 2.7.1.194). Catalysed by ascorbate PTS system EIIA or EIIAB component: MSB_A0599; ascorbate PTS system EIIB component: MSB_A0598.
* L-Serine <=> Pyruvate. L-Serine <=> Pyruvate + Ammonia (R00220, EC 4.3.1.19). Catalysed by threonine dehydratase: ilvA.
* AMP <=> ADP. ATP + AMP <=> 2 ADP (R00127, EC 2.7.4.3). Catalysed by adenylate kinase: MSB_A0694.
* GMP <=> GDP. ATP + GMP <=> ADP + GDP (R00332, EC 2.7.4.8). Catalysed by guanylate kinase: gmk (MSB_A0250).
* Dihydrolipoylprotein <=> Lipoylprotein. Dihydrolipoylprotein + NAD+ <=> Lipoylprotein + NADH + H+ (R03815, EC 1.8.1.4). Catalysed by dihydrolipoyl dehydrogenase: lpdA, MSB_A0443.
* 1-Acyl-sn-glycerol 3-phosphate <=> Phosphatidate. Phosphatidate + CoA <=> 1-Acyl-sn-glycerol 3-phosphate + Acyl-CoA (R02241, EC 2.3.1.51). Catalysed by 1-acyl-sn-glycerol-3-phosphate acyltransferase: MSB_A0415.
* Phosphatidate <=> CDP-diacylglycerol. CTP + Phosphatidate <=> Diphosphate + CDP-diacylglycerol (R01799, EC 2.7.7.41). Catalysed by phosphatidate cytidylyltransferase: cdsA (MSB_A0354).
* D-Glucose 1-phosphate <=> D-Glucose 6-phosphate (R08639, EC 5.4.2.2). Catalysed by phosphoglucomutase: MSB_A0787.
* D-Ribose 5-phosphate <=> 5-Phospho-alpha-D-ribose 1-diphosphate. ATP + D-Ribose 5-phosphate <=> AMP + 5-Phospho-alpha-D-ribose 1-diphosphate (R01049, EC 2.7.6.1). Catalysed by ribose-phosphate pyrophosphokinase: prs (MSB_A0148).
* 2-Oxoadipate <=> Glutaryl-CoA. 2-Oxoadipate + CoA + NAD+ <=> Glutaryl-CoA + CO2 + NADH + H+ (R01933, EC 1.2.1.-). Catalysed by dihydrolipoyl dehydrogenase: lpdA, MSB_A0443.
* Octanoic acid <=> [Lipoyl-carrier protein E2]-N6-octanoyl-L-lysine. ATP + Octanoic acid + Lipoyl-carrier protein E2 <=> [Lipoyl-carrier protein E2]-N6-octanoyl-L-lysine + AMP + Diphosphate (R12429, EC 6.3.1.20). Catalysed by lipoate---protein ligase: MSB_A0272, MSB_A0459.
* CoA <=> Acyl-carrier protein. CoA + Apo-[acyl-carrier protein] <=> Adenosine 3',5'-bisphosphate + Acyl-carrier protein (R01625, EC 2.7.8.7). Catalysed by holo-[acyl-carrier protein] synthase: MSB_A0413.
* Propanoyl-CoA <=> Propanoyl phosphate. Propanoyl-CoA + Orthophosphate <=> Propanoyl phosphate + CoA (R00921, EC 2.3.1.8). Catalysed by phosphate acetyltransferase: pta.
* Ammonia <=> Carbamoyl phosphate. ATP + Ammonia + HCO3- <=> ADP + Carbamoyl phosphate + H2O (R00150, EC 2.7.2.2). Catalysed by carbamate kinase: arcC (MSB_A0666).
* Pyruvate <=> Acetyl-CoA. Pyruvate + CoA + NAD+ <=> Acetyl-CoA + CO2 + NADH + H+ (R00209, EC 1.2.1.104). Catalysed by pyruvate dehydrogenase E1 component subunit alpha: pdhA (MSB_A0273); pyruvate dehydrogenase E1 component subunit beta: MSB_A0274; dihydrolipoyl dehydrogenase: lpdA, MSB_A0443; pyruvate dehydrogenase E2 component (dihydrolipoyllysine-residue acetyltransferase): MSB_A0275.
* Pyruvate <=> (S)-Lactate. (S)-Lactate + NAD+ <=> Pyruvate + NADH + H+ (R00703, EC 1.1.1.27). Catalysed by L-lactate dehydrogenase: MSB_A0453.
* Pyruvate <=> L-Cysteine. L-Cysteine + H2O <=> Hydrogen sulfide + Pyruvate + Ammonia (R00782, EC 4.4.1.13). Catalysed by cysteine-S-conjugate beta-lyase: MSB_A0765.
* L-Cystine <=> Thiocysteine. L-Cystine + H2O <=> Pyruvate + Ammonia + Thiocysteine (R02408, EC 4.4.1.13). Catalysed by cysteine-S-conjugate beta-lyase: MSB_A0765.
* Phosphoenolpyruvate <=> Pyruvate. Nucleoside triphosphate + Pyruvate <=> NDP + Phosphoenolpyruvate (R02320, EC 2.7.1.40). Catalysed by pyruvate kinase: pyk.
* 2-Oxoglutarate <=> Succinyl-CoA. 2-Oxoglutarate + CoA + NAD+ <=> Succinyl-CoA + CO2 + NADH + H+ (R08549, EC 1.2.1.105). Catalysed by dihydrolipoyl dehydrogenase: lpdA, MSB_A0443.
* GTP <=> Guanosine 3'-diphosphate 5'-triphosphate. ATP + GTP <=> AMP + Guanosine 3'-diphosphate 5'-triphosphate (R00429, EC 2.7.6.5). Catalysed by GTP diphosphokinase / guanosine-3',5'-bis(diphosphate) 3'-diphosphatase: MSB_A0510.
* Guanosine 3',5'-bis(diphosphate) <=> GDP. Guanosine 3',5'-bis(diphosphate) + H2O <=> GDP + Diphosphate (R00336, EC 3.1.7.2). Catalysed by GTP diphosphokinase / guanosine-3',5'-bis(diphosphate) 3'-diphosphatase: MSB_A0510.
* GDP <=> GTP. GTP + Pyruvate <=> GDP + Phosphoenolpyruvate (R00430, EC 2.7.1.40). Catalysed by pyruvate kinase: pyk.
* Guanine <=> GMP. GMP + Diphosphate <=> Guanine + 5-Phospho-alpha-D-ribose 1-diphosphate (R01229, EC 2.4.2.8). Catalysed by hypoxanthine phosphoribosyltransferase: hpt (MSB_A0264).
* Xanthine <=> Xanthosine 5'-phosphate. Xanthosine 5'-phosphate + Diphosphate <=> Xanthine + 5-Phospho-alpha-D-ribose 1-diphosphate (R02142, EC 2.4.2.8). Catalysed by hypoxanthine phosphoribosyltransferase: hpt.
* Xanthosine <=> Xanthine. Xanthosine + Orthophosphate <=> Xanthine + alpha-D-Ribose 1-phosphate (R02297, EC 2.4.2.1). Catalysed by purine-nucleoside phosphorylase: MSB_A0907.
* dGTP <=> dGMP. dGTP + H2O <=> dGMP + Diphosphate (R01855, EC 3.6.1.-). Catalysed by XTP/dITP diphosphohydrolase: rdgB (MSB_A0377).

This pathway is Metabolic pathways - Mycoplasma leachii PG50.
KEGG pathway mlc01100
Class: Pathway map
